One subsystem of EMBL GEMs Streptococcus gallolyticus subsp gallolyticus DSM 16831, a genome-scale metabolic model of Streptococcus gallolyticus subsp gallolyticus DSM 16831: 6 reactions and 3 genes.
The model file names no subsystems; reactions are grouped by the subsystem or pathway that their identifiers have in BiGG, VMH, KEGG or MetaCyc, so a group may be only a fragment of its pathway.

- ATP + R Mevalonate => ADP + H+ + R 5 Phosphomevalonate in the cytosol. Mevalonate kinase  atp (EC 2.7.1.36), encoded by mvk [WP_009854369_1].
- ATP + R 5 Phosphomevalonate => ADP + R 5 Diphosphomevalonate in the cytosol. Phosphomevalonate kinase (EC 2.7.4.2), encoded by FOC63_RS10620 [WP_009854367_1].
- ATP + R 5 Diphosphomevalonate => ADP + CO2 + Isopentenyl diphosphate + Phosphate in the cytosol. Diphosphomevalonate decarboxylase (EC 4.1.1.33), encoded by mvaD [WP_009854368_1].
- CTP + R Mevalonate => CDP + H+ + R 5 Phosphomevalonate in the cytosol. Mevalonate kinase  ctp (EC 2.7.1.36), encoded by mvk [WP_009854369_1].
- GTP + R Mevalonate => GDP + H+ + R 5 Phosphomevalonate in the cytosol. Mevalonate kinase  gtp (EC 2.7.1.36), encoded by mvk [WP_009854369_1].
- UTP + R Mevalonate => H+ + UDP + R 5 Phosphomevalonate in the cytosol. Mevalonate kinase  utp (EC 2.7.1.36), encoded by mvk [WP_009854369_1].

Genes: mvaD, mvk, FOC63_RS10620

Subsystem: Sterol Biosynthesis